Thiamine metabolism in Enterococcus faecium VAN 222
Subsystem of AGORA2 Enterococcus faecium VAN 222, a genome-scale metabolic model of Enterococcus faecium VAN 222, version 2.01. It holds 5 reactions and 7 genes.

1. hydroxymethylpyrimidine kinase (ATP), EC 2.7.1.49
   4-Amino-5-hydroxymethyl-2-methylpyrimidine + ATP => 4-Amino-2-methyl-5-phosphomethylpyrimidine + ADP + H+  (cytosol)
   Genes: SKS_RS12210

2. phosphomethylpyrimidine kinase, EC 2.7.4.7
   4-Amino-2-methyl-5-phosphomethylpyrimidine + ATP => 2-Methyl-4-amino-5-hydroxymethylpyrimidine diphosphate + ADP  (cytosol)
   Genes: 1157467.3.1814_18.peg

3. tRNA uracil 4-sulfurtransferase
   Adenylyl-[ThiS protein] + S-sulfanylcysteine-[IscS protein] + NADPH <=> AMP + HS-[IscS protein] + NADP+ + Thiocarboxy-[ThiS protein]  (cytosol)
   Genes: 1157467.3.2132_15.peg

4. thiazole phosphate synthesis
   ATP + L-cysteine + 1-deoxy-D-xylulose 5-phosphate + L-tyrosine => 4-Hydroxy-benzyl alcohol + 4-Methyl-5-(2-phosphoethyl)-thiazole + L-alanine + AMP + CO2 + H2O + H+ + Diphosphate  (cytosol)
   Genes: SKS_RS09860 and (SKS_RS13820 or SKS_RS06430) and unknown genes

5. Thiamin Pyrophosphokinase (Ec 2.7.6.2)
   ATP + Thiamin => AMP + H+ + Thiamine diphosphate  (cytosol)
   Genes: SKS_RS15370